Lysine biosynthesis in Sphingobium japonicum (strain NBRC 101211 / UT26S)
Subsystem of Path2Models BMID000000140570, a genome-scale metabolic model of Sphingobium japonicum (strain NBRC 101211 / UT26S). It holds 17 reactions and 27 genes.
The model assigns no subsystems; reactions are grouped by the KEGG pathway of their KEGG reaction, so a group may be only a fragment of its pathway. Arrows are two-way because the pipeline did not curate directions.

reaction | equation | compartment | EC | gene rule | PMID
MNXR861_i: ATP:L-aspartate 4-phosphotransferase | ATP + L-aspartate(1-) ⇌ 4-phosphonato-L-aspartic acid(2-) + ADP | intracellular | 2.7.2.4 | SJA_C1_24820 or MetaCyc_GHEL_2529_MONOMER | -
MNXR832_i: L-Aspartate-4-semialdehyde:NADP+ oxidoreductase (phosphorylating) | H(+) + 4-phosphonato-L-aspartic acid(2-) + NADPH ⇌ L-aspartate 4-semialdehyde + NADP(+) + phosphate | intracellular | 1.2.1.11 | SJA_C1_16900 or MetaCyc_GHEL_1716_MONOMER | -
MNXR3044_i: L-Homoserine:NAD+ oxidoreductase | H(+) + NADH(2-) + L-aspartate 4-semialdehyde ⇌ L-homoserine zwitterion + NAD(+) | intracellular | 1.1.1.3 | SJA_C1_07280 | -
MNXR3045_i: L-homoserine:NADP+ oxidoreductase | H(+) + L-aspartate 4-semialdehyde + NADPH ⇌ L-homoserine zwitterion + NADP(+) | intracellular | 1.1.1.3 | SJA_C1_07280 or MetaCyc_GHEL_741_MONOMER | -
MNXR1556_i: 2,3,4,5-Tetrahydrodipicolinate:NADP+ oxidoreductase | H(+) + NADPH + (S)-2,3-dihydrodipicolinate ⇌ (S)-2,3,4,5-tetrahydrodipicolinate(2-) + NADP(+) | intracellular | 1.3.1.26 | SJA_C1_19530 | -
MNXR15595_i: 2,3,4,5-Tetrahydrodipicolinate:NAD+ oxidoreductase | H(+) + NADH(2-) + (S)-2,3-dihydrodipicolinate ⇌ (S)-2,3,4,5-tetrahydrodipicolinate(2-) + NAD(+) | intracellular | 1.3.1.26 | SJA_C1_19530 | -
MNXR4761_i: N6-(L-1,3-Dicarboxypropyl)-L-lysine:NAD+ oxidoreductase (L-lysine-forming) | H2O + L-saccharopine + NAD(+) ⇌ H(+) + NADH(2-) + 2-oxoglutarate + L-lysinium(1+) | intracellular | 1.5.1.7 | SJA_C1_17240 | -
MNXR32377_i: N-Succinyl-L-2,6-diaminoheptanedioate:2-oxoglutarate amino-transferase | L-2-succinylamino-6-oxoheptanedioate(3-) + L-glutamate ⇌ N-(3-carboxylatopropionyl)-LL-2,6-diaminopimelate(2-) + 2-oxoglutarate | intracellular | 2.6.1.17 | SJA_C1_30660 or MetaCyc_GHEL_3118_MONOMER | -
MNXR4792_i: N-Succinyl-LL-2,6-diaminoheptanedioate amidohydrolase | succinate(2-) + (2S,6S)-2,6-diaminopimelic acid dizwitterion ⇌ N-(3-carboxylatopropionyl)-LL-2,6-diaminopimelate(2-) + H2O | intracellular | 3.5.1.18 | SJA_C1_08340 or MetaCyc_GHEL_848_MONOMER | -
MNXR1430_i: meso-2,6-diaminoheptanedioate carboxy-lyase (L-lysine-forming) | H(+) + meso-2,6-diaminopimelic acid dizwitterion ⇌ CO(2) + L-lysinium(1+) | intracellular | 4.1.1.20 | SJA_C1_15000 or SJA_C1_28670 or MetaCyc_GHEL_1523_MONOMER or MetaCyc_GHEL_1752_MONOMER or MetaCyc_GHEL_2918_MONOMER | -
MNXR5036_i: Succinyl-CoA:2,3,4,5-tetrahydropyridine-2,6-dicarboxylate N-succinyltransferase | H2O + (S)-2,3,4,5-tetrahydrodipicolinate(2-) + succinyl-CoA(5-) ⇌ CoA + L-2-succinylamino-6-oxoheptanedioate(3-) | intracellular | 2.3.1.117 | SJA_C1_01570 | -
MNXR15641_i: R04336 | H(+) + H2O + (S)-2,3,4,5-tetrahydrodipicolinate(2-) ⇌ (S)-2-amino-6-oxopimelate | intracellular | 3.5.99.- | - | -
MNXR61396_i: L-aspartate-4-semialdehyde hydro-lyase [adding pyruvate and cyclizing; (2S,4S)-4-hydroxy-2,3,4,5-tetrahydrodipicolinate-forming] | pyruvate + L-aspartate 4-semialdehyde ⇌ H(+) + H2O + (4S)-4-hydroxy-2,3,4,5-tetrahydro-(2S)-dipicolinate | intracellular | 4.3.3.-, 4.3.3.7 | SJA_C1_32860 or MetaCyc_GHEL_3341_MONOMER | -
MNXR5251_i: UDP-N-acetylmuramoyl-L-alanyl-D-glutamyl-meso-2,6-diaminoheptanedioate:D-alanyl-D-alanine ligase(ADP-forming) | H(+) + UDP-N-acetylmuramoyl-L-alanyl-D-glutamyl-6-carboxy-L-lysyl-D-alanyl-D-alanine + ADP + phosphate ⇌ UDP-N-acetylmuramoyl-L-alanyl-D-gamma-glutamyl-meso-2,6-diaminoheptanedioate(4-) + ATP + D-alanyl-D-alanine | intracellular | 6.3.2.10, 6.3.2.15 | SJA_C1_27970 or MetaCyc_GHEL_2848_MONOMER | -
MNXR5186_i: UDP-N-acetylmuramoyl-L-alanyl-D-glutamate:(L)-meso-2,6-diaminoheptanedioate gamma-ligase (ADP-forming) | H(+) + UDP-N-acetylmuramoyl-L-alanyl-D-gamma-glutamyl-meso-2,6-diaminoheptanedioate(4-) + ADP + phosphate ⇌ ATP + meso-2,6-diaminopimelic acid dizwitterion + UDP-N-acetylmuramoyl-L-alanyl-D-glutamate(4-) | intracellular | 6.3.2.13 | SJA_C1_27980 or MetaCyc_GHEL_2849_MONOMER | -
MNXR1432_i: LL-2,6-Diaminoheptanedioate 2-epimerase | (2S,6S)-2,6-diaminopimelic acid dizwitterion ⇌ meso-2,6-diaminopimelic acid dizwitterion | intracellular | 5.1.1.7 | SJA_C1_27500 or MetaCyc_GHEL_2801_MONOMER | -
MNXR3441_i: 2-Hydroxybutane-1,2,4-tricarboxylate hydro-lyase | H2O + but-1-ene-1,2,4-tricarboxylate ⇌ (2R)-homocitrate | intracellular | 4.2.1.114, 4.2.1.36, 4.2.1.79 | SJA_C1_23180 | -